AGORA2 Escherichia coli KTE220: Cholesterol metabolism
Organism: Escherichia coli KTE220
5 reactions and 5 genes.

- Dimethylallyl diphosphate + Isopentenyl diphosphate -> Geranyl diphosphate + Diphosphate in the cytosol. Dimethylallyltranstransferase (EC 2.5.1.1), encoded by (A17E_RS22500 or WP_000347211.1) and unknown gene and A17E_RS08035 and unknown gene.
- Geranyl diphosphate + Isopentenyl diphosphate -> Farnesyl diphosphate + Diphosphate in the cytosol. Geranyltranstransferase (EC 2.5.1.10), encoded by ((WP_000347211.1 or A17E_RS22500) and unknown genes and A17E_RS08035) or (A17E_RS22500 or WP_000347211.1).
- Farnesyl diphosphate + Isopentenyl diphosphate -> 2-trans,6-trans,10-trans-geranylgeranyl diphosphate(3-) + Diphosphate in the cytosol. Farnesyltranstransferase (EC 2.5.1.29), encoded by A17E_RS08035.
- Farnesyl diphosphate + Isopentenyl diphosphate -> Diphosphate + trans,trans,cis-Geranylgeranyl diphosphate in the cytosol. Farnesyltranstransferase (Trans, Trans, Cis-Geranylgeranyl Diphosphate-Generating) (EC 2.5.1.-), encoded by A17E_RS00635.
- proton + Nicotinamide adenine dinucleotide - reduced + O2 + squalene -> (S)-2,3-epoxysqualene + Water + Nicotinamide adenine dinucleotide in the cytosol. Squalene epoxidase (nad[c]), encoded by WP_001298417.1.